AGORA2 Staphylococcus aureus M0347: Vitamin B12 metabolism
Organism: Staphylococcus aureus M0347
11 reactions and 3 genes.

1. Cobinamide adenyltransferase (CBIAT), EC 2.5.1.17
   ATP + Cobinamide + H+ ⇌ Adenosyl cobinamide + triphosphate(5-)  (cytosol)
   MetaNetX MNXR81868

2. Adenosyl cobinamide kinase (ADOCBIK), EC 2.7.1.156
   Adenosyl cobinamide + ATP → Adenosyl cobinamide phosphate + ADP + H+  (cytosol)
   MetaNetX MNXR81559

3. Adenosyl cobinamide phosphate guanyltransferase (ACBIPGT), EC 2.7.1.156
   Adenosyl cobinamide phosphate + GTP + H+ → Adenosine-GDP-cobinamide + Diphosphate  (cytosol)
   MetaNetX MNXR356

4. Adenosylcobalamin 5-phosphate synthase (ADOCBLS), EC 3.1.3.73
   Adenosine-GDP-cobinamide + N1-(alpha-D-ribosyl)-5,6-dimethylbenzimidazole → Adenosylcobalamin + GMP + H+  (cytosol)
   MetaNetX MNXR81563

5. cob(I)alamin adenosyltransferase (CBLAT), EC 2.5.1.17
   ATP + Cob(I)alamin + H+ ⇌ Adenosylcobalamin + triphosphate(5-)  (cytosol)
   MetaNetX MNXR81874

6. Oxygen Independent coproporphyrinogen-III oxidase (CPPPGO2), EC 1.3.99.22
   2 S-Adenosyl-L-methionine + Coproporphyrinogen III → 2 CO2 + 2 5-Deoxyadenosine + 2 L-methionine + Protoporphyrinogen IX  (cytosol)
   MetaNetX MNXR1273

7. alpha-ribazole 5-phosphate phosphatase (RZ5PP), EC 3.1.3.-
   N1-(5-Phospho-alpha-D-ribosyl)-5,6-dimethylbenzimidazole + H2O → phosphate + N1-(alpha-D-ribosyl)-5,6-dimethylbenzimidazole  (cytosol)
   MetaNetX MNXR4671

8. S adenosyl L methionine uroporphyrinogen III C methyltransferase (UPP3MT3)
   S-Adenosyl-L-methionine + Uroporphyrinogen III ⇌ S-Adenosyl-L-homocysteine + H+ + Precorrin 1  (cytosol)
   Genes: SYS_RS15790
   MetaNetX MNXR5475

9. S adenosyl L methionine precorrin 1 C methyltransferase (P1CM)
   S-Adenosyl-L-methionine + Precorrin 1 ⇌ S-Adenosyl-L-homocysteine + dihydrosirohydrochlorin  (cytosol)
   Genes: SYS_RS15790
   MetaNetX MNXR6043

10. sirohydrochlorin dehydrogenase (NAD) (SHCHD2), EC 1.3.1.76, 2.1.1.107
   dihydrosirohydrochlorin + NAD+ → H+ + NADH + sirohydrochlorin  (cytosol)
   Genes: 1157025.3.2329_2.peg or 1157025.3.2545_1.peg
   MetaNetX MNXR69898

11. sirohydrochlorin ferrochelatase (SHCHF), EC 2.1.1.107, 1.3.1.76, 4.99.1.4
   Fe2+ + sirohydrochlorin → 3 H+ + Siroheme  (cytosol)
   MetaNetX MNXR69900